Pentose and glucuronate interconversions in Rhodococcus equi ATCC 33707
Subsystem of AGORA2 Rhodococcus equi ATCC 33707, a genome-scale metabolic model of Rhodococcus equi ATCC 33707, version 2.01. It holds 6 reactions and 9 genes.

reaction | equation | compartment | EC | gene rule | PMID
L-arabinitol:NADP oxidoreductase | L-arabinitol + NADP+ <-> L-arabinose + H+ + NADPH | cytosol | 1.1.1.21 | g.26854.CDS.2212 or g.26854.CDS.3806 or g.26854.CDS.3269 or g.26854.CDS.3519 | -
L-arabinose isomerase | L-arabinose <-> L-Ribulose | cytosol | 5.3.1.4 | g.26854.CDS.3349 | -
L-ribulose-5-phosphate 3-epimerase | L-Ribulose 5-phosphate <-> L-Xylulose 5-phosphate | cytosol | 5.1.3.22, 5.-.-.- | 525370.3.1_38.peg | -
Rhamnulose-1-phosphate aldolase (xylulose-1-phosphate) | L-Xylulose 1-phosphate -> Dihydroxyacetone phosphate + glycolaldehyde | cytosol | 4.1.2.19 | g.26854.CDS.386 | -
UDPglucoseNAD+ oxidoreductase | H2O + 2 NAD+ + UDPglucose <-> 3 H+ + 2 NADH + UDP-D-glucuronate | cytosol | 1.1.1.22 | g.26854.CDS.1143 | -
xylose isomerase | aldehydo-D-xylose <-> D-xylulose | cytosol | 5.3.1.5 | g.26854.CDS.3893 | -